Path2Models BMID000000141436: Glycolysis / Gluconeogenesis
Organism: Leuconostoc kimchii (strain IMSNU 11154 / KCTC 2386 / IH25)
38 reactions and 49 genes.
The model assigns no subsystems; reactions are grouped by the KEGG pathway of their KEGG reaction, so a group may be only a fragment of its pathway. Arrows are two-way because the pipeline did not curate directions.

1. D-fructose-1,6-bisphosphate D-glyceraldehyde-3-phosphate-lyase (glycerone-phosphate-forming) (MNXR2184_i), EC 4.1.2.13
   D-fructofuranose 1,6-bisphosphate(4-) <-> D-glyceraldehyde 3-phosphate + glycerone phosphate  (intracellular)
   Genes: LKI_03230 or MetaCyc_GJOL_653_MONOMER
   KEGG R01068, R01070

2. D-glyceraldehyde-3-phosphate:NAD+ oxidoreductase (phosphorylating) (MNXR2549_i), EC 1.2.1.12, 1.2.1.13, 1.2.1.59
   H(+) + NADH(2-) + 3-phosphonato-D-glyceroyl phosphate(4-) <-> D-glyceraldehyde 3-phosphate + NAD(+) + phosphate  (intracellular)
   Genes: LKI_05240 or MetaCyc_GJOL_1070_MONOMER
   KEGG R01061

3. D-glyceraldehyde-3-phosphate aldose-ketose-isomerase (MNXR5115_i), EC 5.3.1.1
   glycerone phosphate <-> D-glyceraldehyde 3-phosphate  (intracellular)
   Genes: LKI_06785 or MetaCyc_GJOL_1421_MONOMER
   KEGG R01015

4. D-glyceraldehyde-3-phosphate:NADP+ oxidoreductase (phosphorylating) (MNXR2550_i), EC 1.2.1.13, 1.2.1.59
   H(+) + 3-phosphonato-D-glyceroyl phosphate(4-) + NADPH <-> NADP(+) + D-glyceraldehyde 3-phosphate + phosphate  (intracellular)
   Genes: LKI_05240 or MetaCyc_GJOL_1070_MONOMER
   KEGG R01063

5. D-glyceraldehyde 3-phosphate:NADP+ oxidoreductase (MNXR6972_i), EC 1.2.1.9
   H2O + NADP(+) + D-glyceraldehyde 3-phosphate <-> 2 H(+) + 3-phospho-D-glycerate + NADPH  (intracellular)
   Genes: MetaCyc_GJOL_1070_MONOMER
   KEGG R01058

6. 2-Phospho-D-glycerate 2,3-phosphomutase (MNXR4195_i), EC 5.4.2.1, 5.4.2.4
   3-phospho-D-glycerate <-> 2-phospho-D-glycerate  (intracellular)
   Genes: LKI_01455 or LKI_02590 or LKI_05155 or LKI_06730 or LKI_06765 or MetaCyc_GJOL_291_MONOMER or MetaCyc_GJOL_521_MONOMER or MetaCyc_GJOL_1053_MONOMER or MetaCyc_GJOL_1407_MONOMER or MetaCyc_GJOL_1416_MONOMER
   KEGG R01518

7. 2-phospho-D-glycerate hydro-lyase (phosphoenolpyruvate-forming) (MNXR1898_i), EC 4.2.1.11
   H2O + phosphoenolpyruvate <-> 2-phospho-D-glycerate  (intracellular)
   Genes: LKI_06815 or MetaCyc_GJOL_1427_MONOMER
   KEGG R00658

8. ATP:3-phospho-D-glycerate 1-phosphotransferase (MNXR4189_i), EC 2.7.2.3
   3-phosphonato-D-glyceroyl phosphate(4-) + ADP <-> 3-phospho-D-glycerate + ATP  (intracellular)
   Genes: LKI_06430 or MetaCyc_GJOL_1329_MONOMER or MetaCyc_GJOL_1328_MONOMER
   KEGG R01512

9. Ethanol:NADP+ oxidoreductase (MNXR649_i), EC 1.1.1.1, 1.1.1.184, 1.1.1.191, 1.1.1.2, 1.1.1.21, 1.1.1.215, 1.1.1.263, 1.1.1.265, 1.1.1.283, 1.1.1.71, 1.1.1.72, 1.1.1.79, 1.1.1.91
   H(+) + NADPH + acetaldehyde <-> ethanol + NADP(+)  (intracellular)
   Genes: LKI_04135 or LKI_04395
   KEGG R00746

10. ethanol:NAD+ oxidoreductase (MNXR648_i), EC 1.1.1.1, 1.1.1.6, 1.1.1.71, 1.1.1.78
   H(+) + NADH(2-) + acetaldehyde <-> ethanol + NAD(+)  (intracellular)
   Genes: LKI_04135 or LKI_04395 or MetaCyc_GJOL_835_MONOMER
   KEGG R00754

11. ethanol:cytochrome c oxidoreductase (MNXR59803_i), EC 1.1.2.8
   2 H(+) + 2 ferrocytochrome c + acetaldehyde <-> 2 ferricytochrome c + ethanol  (intracellular)
   Genes: LKI_04135 or LKI_04395
   KEGG R05198

12. ethanol:cytochrome c oxidoreductase (MNXR61040_i), EC 1.1.2.7
   2 H(+) + 2 a reduced cytochrome cL + acetaldehyde <-> ethanol + 2 Cytochrome cL  (intracellular)
   Genes: LKI_04135 or LKI_04395
   KEGG R09127

13. (S)-Lactate:NAD+ oxidoreductase (MNXR3215_i), EC 1.1.1.27
   H(+) + NADH(2-) + pyruvate <-> (S)-lactate + NAD(+)  (intracellular)
   Genes: LKI_06135 or MetaCyc_GJOL_1268_MONOMER
   KEGG R00703

14. enzyme N6-(dihydrolipoyl)lysine:NAD+ oxidoreductase (MNXR60456_i), EC 1.8.1.4
   H(+) + NADH(2-) + Enzyme N6-(lipoyl)lysine <-> dihydrolipoylprotein + NAD(+)  (intracellular)
   Genes: LKI_02935 or LKI_02940 or LKI_02945 or LKI_02950
   KEGG R07618

15. acetyl-CoA:enzyme N6-(dihydrolipoyl)lysine S-acetyltransferase (MNXR15075_i), EC 2.3.1.12
   dihydrolipoylprotein + acetyl-CoA(4-) <-> CoA + [Dihydrolipoyllysine-residue acetyltransferase] S-acetyldihydrolipoyllysine  (intracellular)
   Genes: LKI_02940 or LKI_02935 or LKI_02945 or LKI_02950
   KEGG R02569

16. R03270 (MNXR59470_i), EC 1.2.4.1
   H(+) + [Dihydrolipoyllysine-residue acetyltransferase] S-acetyldihydrolipoyllysine + Thiamine diphosphate <-> 2-Hydroxyethyl-ThPP + Enzyme N6-(lipoyl)lysine  (intracellular)
   Genes: LKI_02945 or LKI_02950 or LKI_02935 or LKI_02940
   KEGG R03270

17. pyruvate:thiamin diphosphate acetaldehydetransferase (decarboxylating) (MNXR59103_i), EC 1.2.4.1, 2.2.1.6, 4.1.1.1
   H(+) + H(+) + pyruvate + Thiamine diphosphate <-> CO(2) + 2-Hydroxyethyl-ThPP  (intracellular)
   Genes: LKI_02945 or LKI_02950 or LKI_07840 or LKI_02935 or LKI_02940
   KEGG R00014

18. pyruvate:ferredoxin 2-oxidoreductase (CoA-acetylating) (MNXR56605_i), EC 1.2.7.-, 1.2.7.1
   H(+) + CO(2) + reduced ferredoxin + acetyl-CoA(4-) <-> CoA + oxidized ferredoxin + pyruvate  (intracellular)
   Genes: LKI_02935 or LKI_02940 or LKI_02945 or LKI_02950
   KEGG R01196

19. ATP:pyruvate 2-O-phosphotransferase (MNXR4545_i), EC 2.7.1.40
   pyruvate + ATP <-> H(+) + ADP + phosphoenolpyruvate  (intracellular)
   Genes: LKI_09850 or LKI_08065 or MetaCyc_GJOL_2045_MONOMER
   KEGG R00200

20. ATP:oxaloacetate carboxy-lyase (transphosphorylating;phosphoenolpyruvate-forming) (MNXR4383_i), EC 4.1.1.49
   CO(2) + ADP + phosphoenolpyruvate <-> ATP + oxaloacetate  (intracellular)
   Genes: LKI_07680
   KEGG R00341

21. GTP:oxaloacetate carboxy-lyase (adding GTP;phosphoenolpyruvate-forming) (MNXR55831_i), EC 4.1.1.32
   H(+) + oxaloacetate + GTP <-> CO(2) + GDP(2-) + phosphoenolpyruvate  (intracellular)
   Genes: LKI_07680
   KEGG R00431

22. ITP:oxaloacetate carboxy-lyase (adding ITP; phosphoenolpyruvate-forming) (MNXR57656_i), EC 4.1.1.32, 4.1.1.49
   H(+) + CO(2) + phosphoenolpyruvate + IDP <-> ITP(3-) + oxaloacetate  (intracellular)
   Genes: LKI_07680
   KEGG R00726

23. Arbutin 6-phosphate glucohydrolase (MNXR15930_i), EC 3.2.1.86
   H2O + arbutin 6-phosphate <-> hydroquinone + beta-D-glucose 6-phosphate(2-)  (intracellular)
   Genes: LKI_03735 or LKI_08130 or MetaCyc_GJOL_754_MONOMER or MetaCyc_GJOL_1698_MONOMER
   KEGG R05133

24. D-glucose-6-phosphate aldose-ketose-isomerase (MNXR31472_i), EC 5.3.1.9
   beta-D-fructofuranose 6-phosphate(2-) <-> beta-D-glucose 6-phosphate(2-)  (intracellular)
   Genes: LKI_04985 or MetaCyc_GJOL_1019_MONOMER
   KEGG R00771, R03321

25. ATP:beta-D-glucose 6-phosphotransferase (MNXR5673_i), EC 2.7.1.1, 2.7.1.2
   H(+) + beta-D-glucose 6-phosphate(2-) + ADP <-> beta-D-glucose + ATP  (intracellular)
   Genes: LKI_08910 or MetaCyc_GJOL_1854_MONOMER
   KEGG R01600

26. D-glucose 1-epimerase (MNXR6549_i), EC 5.1.3.3
   beta-D-glucose <-> alpha-D-glucose  (intracellular)
   Genes: LKI_00725 or LKI_03260
   KEGG R01602

27. ATP:alpha-D-glucose 6-phosphotransferase (MNXR14890_i), EC 2.7.1.1, 2.7.1.2
   H(+) + alpha-D-glucose 6-phosphate(2-) + ADP <-> ATP + alpha-D-glucose  (intracellular)
   Genes: LKI_08910
   KEGG R01786

28. alpha-D-Glucose 6-phosphate phosphohydrolase (MNXR14892_i), EC 3.1.3.9
   H2O + alpha-D-glucose 6-phosphate(2-) <-> phosphate + alpha-D-glucose  (intracellular)
   Genes: LKI_08910
   KEGG R01788

29. Polyphosphate:D-glucose 6-phosphotransferase (MNXR14977_i), EC 2.7.1.63
   an oligophosphate + alpha-D-glucose <-> an oligophosphate + alpha-D-glucose 6-phosphate(2-)  (intracellular)
   Genes: LKI_08910
   KEGG R02189

30. Polyphosphate:D-glucose 6-phosphotransferase (MNXR14975_i), EC 2.7.1.63
   beta-D-glucose + an oligophosphate <-> an oligophosphate + beta-D-glucose 6-phosphate(2-)  (intracellular)
   Genes: LKI_08910
   KEGG R02187

31. alpha-D-Glucose 6-phosphate ketol-isomerase (MNXR6501_i), EC 5.1.3.15, 5.3.1.9
   alpha-D-glucose 6-phosphate(2-) <-> beta-D-glucose 6-phosphate(2-)  (intracellular)
   Genes: LKI_04985
   KEGG R02739

32. Salicin 6-phosphate glucohydrolase (MNXR54928_i), EC 3.2.1.86
   H2O + salicin-6-phosphate <-> salicyl alcohol + beta-D-glucose 6-phosphate(2-)  (intracellular)
   Genes: LKI_03735 or LKI_08130 or MetaCyc_GJOL_754_MONOMER or MetaCyc_GJOL_1698_MONOMER
   KEGG R05134

33. ADP:D-glucose 6-phosphotransferase (MNXR18585_i), EC 2.7.1.147
   H(+) + AMP + beta-D-glucose 6-phosphate(2-) <-> beta-D-glucose + ADP  (intracellular)
   Genes: LKI_08910
   KEGG R09086

34. alpha-D-Glucose 6-phosphate ketol-isomerase (MNXR35757_i), EC 5.3.1.9
   beta-D-fructofuranose 6-phosphate(2-) <-> alpha-D-glucose 6-phosphate(2-)  (intracellular)
   Genes: LKI_04985 or MetaCyc_GJOL_1019_MONOMER
   KEGG R02740

35. alpha-D-Glucose 1-phosphate 1,6-phosphomutase (MNXR34277_i), EC 5.4.2.10, 5.4.2.2, 5.4.2.5, 5.4.2.6, 5.4.2.8
   alpha-D-glucose 6-phosphate(2-) <-> alpha-D-glucose 1-phosphate(2-)  (intracellular)
   Genes: LKI_08375 or MetaCyc_GJOL_1747_MONOMER
   KEGG R00959

36. ADP:D-glucose 6-phosphotransferase (MNXR18584_i), EC 2.7.1.147
   H(+) + AMP + alpha-D-glucose 6-phosphate(2-) <-> ADP + alpha-D-glucose  (intracellular)
   Genes: LKI_08910
   KEGG R09085

37. D-Fructose-1,6-bisphosphate 1-phosphohydrolase (MNXR39683_i), EC 3.1.3.11
   H2O + D-fructofuranose 1,6-bisphosphate(4-) <-> beta-D-fructofuranose 6-phosphate(2-) + phosphate  (intracellular)
   Genes: MetaCyc_GJOL_1697_MONOMER
   KEGG R00762, R04780

38. ATP:D-fructose-6-phosphate 1-phosphotransferase (MNXR39694_i), EC 2.7.1.11
   H(+) + D-fructofuranose 1,6-bisphosphate(4-) + ADP <-> ATP + beta-D-fructofuranose 6-phosphate(2-)  (intracellular)
   Genes: MetaCyc_GJOL_1780_MONOMER
   KEGG R00756, R04779

Genes: LKI_03230, MetaCyc_GJOL_653_MONOMER, LKI_04135, LKI_04395, MetaCyc_GJOL_835_MONOMER, LKI_02945, LKI_02950, LKI_07840, LKI_02935, LKI_02940, LKI_06135, MetaCyc_GJOL_1268_MONOMER, LKI_09850, LKI_08065, MetaCyc_GJOL_2045_MONOMER, LKI_06815, MetaCyc_GJOL_1427_MONOMER, LKI_01455, LKI_02590, LKI_05155, LKI_06730, LKI_06765, MetaCyc_GJOL_291_MONOMER, MetaCyc_GJOL_521_MONOMER, MetaCyc_GJOL_1053_MONOMER, MetaCyc_GJOL_1407_MONOMER, MetaCyc_GJOL_1416_MONOMER, LKI_05240, MetaCyc_GJOL_1070_MONOMER, LKI_06785, MetaCyc_GJOL_1421_MONOMER, LKI_04985, MetaCyc_GJOL_1019_MONOMER, LKI_08375, MetaCyc_GJOL_1747_MONOMER, LKI_08910, MetaCyc_GJOL_1854_MONOMER, LKI_00725, LKI_03260, LKI_06430, MetaCyc_GJOL_1329_MONOMER, MetaCyc_GJOL_1328_MONOMER, LKI_03735, LKI_08130, MetaCyc_GJOL_754_MONOMER, MetaCyc_GJOL_1698_MONOMER, LKI_07680, MetaCyc_GJOL_1697_MONOMER, MetaCyc_GJOL_1780_MONOMER